Butanoate metabolism in Limosilactobacillus reuteri
Subsystem of Lactobacillus reuteri strain KLR2008 (Tjmoutinho/Lactobacillus), a genome-scale metabolic model of Limosilactobacillus reuteri. It holds 3 reactions and 2 genes.
The model file names no subsystems; reactions are grouped by the subsystem or pathway that their identifiers have in BiGG, VMH, KEGG or MetaCyc, so a group may be only a fragment of its pathway.

1. (R,R)-Butane-2,3-diol:NAD+ oxidoreductase, EC 1.1.1.4
   NAD + BDOH ⇌ NADH + H+ + ACTN  (cytosol)
   Genes: 1598_._305_._peg_._1003

2. (R)-Acetoin racemase, EC 5.1.2.4
   ACTN ⇌ (S)-Acetoin  (cytosol)
   Genes: 1598_._305_._peg_._1044

3. Acetoin:NAD+ oxidoreductase, EC 1.1.1.-, 1.1.1.304, 1.1.1.5
   NAD + ACTN ⇌ NADH + H+ + DTYL  (cytosol)
   Genes: 1598_._305_._peg_._1003